A KEGG organism pathway
Organism: Aeromonas hydrophila pc104A (Prokaryotes > Bacteria > other Gammaproteobacteria > Aeromonas) (part 3 of 9)
Projected from a reference pathway through KEGG orthologs, so not all of it need apply to this organism.

Reaction sequence 18 (genes listed for only part of it)
1. UDP-N-acetyl-alpha-D-glucosamine <=> UDP-3-O-(3-hydroxytetradecanoyl)-N-acetylglucosamine. (3R)-3-Hydroxytetradecanoyl-[acyl-carrier protein] + UDP-N-acetyl-alpha-D-glucosamine <=> Acyl-carrier protein + UDP-3-O-(3-hydroxytetradecanoyl)-N-acetylglucosamine (R04567, EC 2.3.1.129). Catalysed by UDP-N-acetylglucosamine acyltransferase: V429_06535.
2. UDP-3-O-(3-hydroxytetradecanoyl)-N-acetylglucosamine <=> UDP-3-O-(3-hydroxytetradecanoyl)-D-glucosamine. UDP-3-O-(3-hydroxytetradecanoyl)-N-acetylglucosamine + H2O <=> UDP-3-O-(3-hydroxytetradecanoyl)-D-glucosamine + Acetate (R04587, EC 3.5.1.108). Catalysed by UDP-3-O-[3-hydroxymyristoyl] N-acetylglucosamine deacetylase: lpxC (V429_21455).
3. UDP-3-O-(3-hydroxytetradecanoyl)-D-glucosamine <=> UDP-2,3-bis(3-hydroxytetradecanoyl)glucosamine. UDP-3-O-(3-hydroxytetradecanoyl)-D-glucosamine + (3R)-3-Hydroxytetradecanoyl-[acyl-carrier protein] <=> UDP-2,3-bis(3-hydroxytetradecanoyl)glucosamine + Acyl-carrier protein (R04550, EC 2.3.1.191). Catalysed by UDP-3-O-[3-hydroxymyristoyl] glucosamine N-acyltransferase: lpxD (V429_06525).
4. UDP-2,3-bis(3-hydroxytetradecanoyl)glucosamine <=> Lipid X. UDP-2,3-bis(3-hydroxytetradecanoyl)glucosamine + H2O <=> UMP + Lipid X (R04549, EC 3.6.1.54). Catalysed by UDP-2,3-diacylglucosamine hydrolase: V429_15165.
5. UDP-2,3-bis(3-hydroxytetradecanoyl)glucosamine + Lipid X <=> Lipid A disaccharide. UDP-2,3-bis(3-hydroxytetradecanoyl)glucosamine + Lipid X <=> UDP + Lipid A disaccharide (R04606, EC 2.4.1.182). Catalysed by lipid-A-disaccharide synthase: lpxB (V429_06540).
6. Lipid A disaccharide <=> 2,3,2'3'-Tetrakis(3-hydroxytetradecanoyl)-D-glucosaminyl-1,6-beta-D-glucosamine 1,4'-bisphosphate. ATP + Lipid A disaccharide <=> ADP + 2,3,2'3'-Tetrakis(3-hydroxytetradecanoyl)-D-glucosaminyl-1,6-beta-D-glucosamine 1,4'-bisphosphate (R04657, EC 2.7.1.130). Catalysed by tetraacyldisaccharide 4'-kinase: lpxK (V429_15400).
7. 2,3,2'3'-Tetrakis(3-hydroxytetradecanoyl)-D-glucosaminyl-1,6-beta-D-glucosamine 1,4'-bisphosphate <=> 3-Deoxy-D-manno-octulosonyl-lipid IV(A). 2,3,2'3'-Tetrakis(3-hydroxytetradecanoyl)-D-glucosaminyl-1,6-beta-D-glucosamine 1,4'-bisphosphate + CMP-3-deoxy-D-manno-octulosonate <=> 3-Deoxy-D-manno-octulosonyl-lipid IV(A) + CMP (R04658, EC 2.4.99.12). Catalysed by 3-deoxy-D-manno-octulosonic-acid transferase: V429_00950.
8. 3-Deoxy-D-manno-octulosonyl-lipid IV(A) <=> KDO2-lipid IVA. 3-Deoxy-D-manno-octulosonyl-lipid IV(A) + CMP-3-deoxy-D-manno-octulosonate <=> KDO2-lipid IVA + CMP (R05074, EC 2.4.99.13). Catalysed by 3-deoxy-D-manno-octulosonic-acid transferase: V429_00950.
9. KDO2-lipid IVA <=> Lauroyl-KDO2-lipid IV(A). Reaction R05146. No gene is listed for this step.
10. Lauroyl-KDO2-lipid IV(A) <=> KDO2-lipid A. Reaction R05075. No gene is listed for this step.

Reaction sequence 19
1. Oxaloacetate <=> Phosphoenolpyruvate. ATP + Oxaloacetate <=> ADP + Phosphoenolpyruvate + CO2 (R00341, EC 4.1.1.49). Catalysed by phosphoenolpyruvate carboxykinase (ATP): V429_03040.
2. Phosphoenolpyruvate <=> 2-Phospho-D-glycerate. Reaction R00658 (eno), as in step 9 of reaction sequence 7.
3. 2-Phospho-D-glycerate <=> 3-Phospho-D-glycerate. Reaction R01518 (V429_01555), as in step 8 of reaction sequence 7.
4. 3-Phospho-D-glycerate <=> 3-Phospho-D-glyceroyl phosphate. Reaction R01512 (V429_04170), as in step 7 of reaction sequence 7.
5. 3-Phospho-D-glyceroyl phosphate <=> D-Glyceraldehyde 3-phosphate. Reaction R01061 (V429_18655, V429_19910), as in step 6 of reaction sequence 7.
6. D-Glyceraldehyde 3-phosphate <=> Glycerone phosphate. Reaction R01015 (V429_11385, V429_18380), as in step 5 of reaction sequence 7.
7. Glycerone phosphate + D-Glyceraldehyde 3-phosphate <=> D-Fructose 1,6-bisphosphate. Reaction R01068 (V429_04175), as in step 4 of reaction sequence 7.
8. D-Fructose 1,6-bisphosphate <=> D-Fructose 6-phosphate. D-Fructose 1,6-bisphosphate + H2O <=> D-Fructose 6-phosphate + Orthophosphate (R00762, EC 3.1.3.11). Catalysed by fructose-1,6-bisphosphatase II: V429_02535; fructose-1,6-bisphosphatase I: V429_13345.

Reaction sequence 20
1. L-Glutamyl-tRNA(Glu) <=> (S)-4-Amino-5-oxopentanoate. Reaction R04109 (hemA), as in step 2 of reaction sequence 8.
2. (S)-4-Amino-5-oxopentanoate <=> 5-Aminolevulinate. Reaction R02272 (V429_09685, V429_19410), as in step 3 of reaction sequence 8.
3. 5-Aminolevulinate <=> Porphobilinogen. Reaction R00036 (V429_00535), as in step 4 of reaction sequence 8.
4. Porphobilinogen <=> Hydroxymethylbilane. Reaction R00084 (V429_02560), as in step 5 of reaction sequence 8.
5. Hydroxymethylbilane <=> Uroporphyrinogen III. Reaction R03165 (V429_02555), as in step 6 of reaction sequence 8.
6. Uroporphyrinogen III <=> Precorrin 2. 2 S-Adenosyl-L-methionine + Uroporphyrinogen III <=> 2 S-Adenosyl-L-homocysteine + Precorrin 2 (R03194, EC 2.1.1.107). Catalysed by uroporphyrin-III C-methyltransferase / precorrin-2 dehydrogenase / sirohydrochlorin ferrochelatase: cysG (V429_14205), V429_19655, cysG (V429_22700); uroporphyrin-III C-methyltransferase: V429_18910; uroporphyrin-III C-methyltransferase: V429_02550.
7. Precorrin 2 <=> Sirohydrochlorin. Precorrin 2 + NAD+ <=> Sirohydrochlorin + NADH + H+ (R03947, EC 1.3.1.76). Catalysed by uroporphyrin-III C-methyltransferase / precorrin-2 dehydrogenase / sirohydrochlorin ferrochelatase: cysG, V429_19655.
8. Sirohydrochlorin <=> Siroheme. Siroheme + 2 H+ <=> Fe2+ + Sirohydrochlorin (R02864, EC 4.99.1.4). Catalysed by uroporphyrin-III C-methyltransferase / precorrin-2 dehydrogenase / sirohydrochlorin ferrochelatase: cysG, V429_19655.

Reaction sequence 21
1. Chorismate <=> 4-Hydroxybenzoate. Reaction R01302 (V429_01000), as in step 1 of reaction sequence 15.
2. 4-Hydroxybenzoate + all-trans-Polyprenyl diphosphate <=> 4-Hydroxy-3-polyprenylbenzoate. Reaction R05000 (ubiA), as in step 2 of reaction sequence 15.
3. 4-Hydroxy-3-polyprenylbenzoate <=> 2-Polyprenylphenol. Reaction R04985 (V429_00590, V429_19555), as in step 3 of reaction sequence 15.
4. 2-Polyprenylphenol <=> 2-Polyprenyl-6-hydroxyphenol. 2-Polyprenylphenol + Prephenate + Acceptor <=> 2-Polyprenyl-6-hydroxyphenol + Phenylpyruvate + CO2 + Reduced acceptor (R13439, EC 1.97.1.15). Catalysed by 2-(all-trans-polyprenyl)phenol 6-hydroxylase (prephenate) UbiU: V429_09880; 2-(all-trans-polyprenyl)phenol 6-hydroxylase (prephenate) UbiV: V429_09875.
5. 2-Polyprenyl-6-hydroxyphenol <=> 2-Polyprenyl-6-methoxyphenol. Reaction R08769 (V429_11640), as in step 5 of reaction sequence 15.
6. 2-Polyprenyl-6-methoxyphenol <=> 2-Methoxy-6-all-trans-polyprenyl-1,4-benzoquinol. 2-Polyprenyl-6-methoxyphenol + Prephenate + Acceptor <=> 2-Methoxy-6-all-trans-polyprenyl-1,4-benzoquinol + Phenylpyruvate + CO2 + Reduced acceptor (R13440, EC 1.97.1.15). Catalysed by 2-(all-trans-polyprenyl)phenol 6-hydroxylase (prephenate) UbiU: V429_09880; 2-(all-trans-polyprenyl)phenol 6-hydroxylase (prephenate) UbiV: V429_09875.
7. 2-Methoxy-6-all-trans-polyprenyl-1,4-benzoquinol <=> 5-Methoxy-2-methyl-3-(all-trans-polyprenyl)benzene-1,4-diol. Reaction R09737 (ubiE), as in step 7 of reaction sequence 15.
8. 5-Methoxy-2-methyl-3-(all-trans-polyprenyl)benzene-1,4-diol <=> 3-Demethylubiquinol. 5-Methoxy-2-methyl-3-(all-trans-polyprenyl)benzene-1,4-diol + Prephenate + Acceptor <=> 3-Demethylubiquinol + Phenylpyruvate + CO2 + Reduced acceptor (R13441, EC 1.97.1.15). Catalysed by 2-(all-trans-polyprenyl)phenol 6-hydroxylase (prephenate) UbiU: V429_09880; 2-(all-trans-polyprenyl)phenol 6-hydroxylase (prephenate) UbiV: V429_09875.
9. 3-Demethylubiquinol <=> Ubiquinol. Reaction R12657 (V429_11640), as in step 9 of reaction sequence 15.

Reaction sequence 22
1. Phosphoenolpyruvate + D-Erythrose 4-phosphate <=> 2-Dehydro-3-deoxy-D-arabino-heptonate 7-phosphate. Phosphoenolpyruvate + D-Erythrose 4-phosphate + H2O <=> 2-Dehydro-3-deoxy-D-arabino-heptonate 7-phosphate + Orthophosphate (R01826, EC 2.5.1.54). Catalysed by 3-deoxy-7-phosphoheptulonate synthase: V429_09355, V429_13520, V429_15035, V429_16725.
2. 2-Dehydro-3-deoxy-D-arabino-heptonate 7-phosphate <=> 3-Dehydroquinate. 2-Dehydro-3-deoxy-D-arabino-heptonate 7-phosphate <=> 3-Dehydroquinate + Orthophosphate (R03083, EC 4.2.3.4). Catalysed by 3-dehydroquinate synthase: V429_17780.
3. 3-Dehydroquinate <=> 3-Dehydroshikimate. 3-Dehydroquinate <=> 3-Dehydroshikimate + H2O (R03084, EC 4.2.1.10). Catalysed by 3-dehydroquinate dehydratase II: V429_18575.
4. 3-Dehydroshikimate <=> Shikimate. Shikimate + NADP+ <=> 3-Dehydroshikimate + NADPH + H+ (R02413, EC 1.1.1.25). Catalysed by shikimate dehydrogenase: V429_01415.
5. Shikimate <=> Shikimate 3-phosphate. ATP + Shikimate <=> ADP + Shikimate 3-phosphate (R02412, EC 2.7.1.71). Catalysed by shikimate kinase: aroK (V429_17785).
6. Shikimate 3-phosphate <=> 5-O-(1-Carboxyvinyl)-3-phosphoshikimate. Phosphoenolpyruvate + Shikimate 3-phosphate <=> Orthophosphate + 5-O-(1-Carboxyvinyl)-3-phosphoshikimate (R03460, EC 2.5.1.19). Catalysed by 3-phosphoshikimate 1-carboxyvinyltransferase: V429_13525.
7. 5-O-(1-Carboxyvinyl)-3-phosphoshikimate <=> Chorismate. 5-O-(1-Carboxyvinyl)-3-phosphoshikimate <=> Chorismate + Orthophosphate (R01714, EC 4.2.3.5). Catalysed by chorismate synthase: V429_11520.

Reaction sequence 23
1. D-Erythrose 4-phosphate <=> 4-Phospho-D-erythronate. D-Erythrose 4-phosphate + NAD+ + H2O <=> 4-Phospho-D-erythronate + NADH + H+ (R01825, EC 1.2.1.72). Catalysed by D-erythrose 4-phosphate dehydrogenase: gapA (V429_04165).
2. 4-Phospho-D-erythronate <=> 2-Oxo-3-hydroxy-4-phosphobutanoate. 4-Phospho-D-erythronate + NAD+ <=> 2-Oxo-3-hydroxy-4-phosphobutanoate + NADH + H+ (R04210, EC 1.1.1.290). Catalysed by erythronate-4-phosphate dehydrogenase: V429_14735.
3. 2-Oxo-3-hydroxy-4-phosphobutanoate <=> O-Phospho-4-hydroxy-L-threonine. O-Phospho-4-hydroxy-L-threonine + 2-Oxoglutarate <=> 2-Oxo-3-hydroxy-4-phosphobutanoate + L-Glutamate (R05085, EC 2.6.1.52). Catalysed by phosphoserine aminotransferase: V429_13530.
4. O-Phospho-4-hydroxy-L-threonine <=> 2-Amino-3-oxo-4-phosphonooxybutyrate. O-Phospho-4-hydroxy-L-threonine + NAD+ <=> 2-Amino-3-oxo-4-phosphonooxybutyrate + NADH + H+ (R05681, EC 1.1.1.262). Catalysed by 4-hydroxythreonine-4-phosphate dehydrogenase: V429_04990.
5. 2-Amino-3-oxo-4-phosphonooxybutyrate <=> 3-Amino-2-oxopropyl phosphate. 2-Amino-3-oxo-4-phosphonooxybutyrate <=> 3-Amino-2-oxopropyl phosphate + CO2 (R07406, EC 1.1.1.262). Catalysed by 4-hydroxythreonine-4-phosphate dehydrogenase: V429_04990.
6. 3-Amino-2-oxopropyl phosphate <=> Pyridoxine phosphate. 3-Amino-2-oxopropyl phosphate + 1-Deoxy-D-xylulose 5-phosphate <=> Pyridoxine phosphate + Orthophosphate + 2 H2O (R05838, EC 2.6.99.2). Catalysed by pyridoxine 5-phosphate synthase: V429_04280.
7. Pyridoxine phosphate <=> Pyridoxal phosphate. Pyridoxine phosphate + Oxygen <=> Hydrogen peroxide + Pyridoxal phosphate (R00278, EC 1.4.3.5). Catalysed by pyridoxamine 5'-phosphate oxidase: V429_07845.

Reaction sequence 24
1. D-Fructose 6-phosphate <=> D-Glucosamine 6-phosphate. L-Glutamine + D-Fructose 6-phosphate <=> L-Glutamate + D-Glucosamine 6-phosphate (R00768, EC 2.6.1.16). Catalysed by glutamine---fructose-6-phosphate transaminase (isomerizing): V429_23175.
2. D-Glucosamine 6-phosphate <=> alpha-D-Glucosamine 1-phosphate. alpha-D-Glucosamine 1-phosphate <=> D-Glucosamine 6-phosphate (R02060, EC 5.4.2.10). Catalysed by phosphoglucosamine mutase: glmM (V429_18385).
3. alpha-D-Glucosamine 1-phosphate <=> N-Acetyl-alpha-D-glucosamine 1-phosphate. Acetyl-CoA + alpha-D-Glucosamine 1-phosphate <=> CoA + N-Acetyl-alpha-D-glucosamine 1-phosphate (R05332, EC 2.3.1.157). Catalysed by bifunctional UDP-N-acetylglucosamine pyrophosphorylase / glucosamine-1-phosphate N-acetyltransferase: glmU (V429_23205).
4. N-Acetyl-alpha-D-glucosamine 1-phosphate <=> UDP-N-acetyl-alpha-D-glucosamine. UTP + N-Acetyl-alpha-D-glucosamine 1-phosphate <=> Diphosphate + UDP-N-acetyl-alpha-D-glucosamine (R00416, EC 2.7.7.23). Catalysed by bifunctional UDP-N-acetylglucosamine pyrophosphorylase / glucosamine-1-phosphate N-acetyltransferase: glmU.
5. UDP-N-acetyl-alpha-D-glucosamine <=> UDP-N-acetyl-3-(1-carboxyvinyl)-D-glucosamine. Phosphoenolpyruvate + UDP-N-acetyl-alpha-D-glucosamine <=> UDP-N-acetyl-3-(1-carboxyvinyl)-D-glucosamine + Orthophosphate (R00660, EC 2.5.1.7). Catalysed by UDP-N-acetylglucosamine 1-carboxyvinyltransferase: V429_21735.
6. UDP-N-acetyl-3-(1-carboxyvinyl)-D-glucosamine <=> UDP-N-acetylmuramate. UDP-N-acetylmuramate + NAD+ <=> UDP-N-acetyl-3-(1-carboxyvinyl)-D-glucosamine + NADH + H+ (R03191, EC 1.3.1.98). Catalysed by UDP-N-acetylmuramate dehydrogenase: V429_22285. Alternatively: UDP-N-acetylmuramate + NADP+ <=> UDP-N-acetyl-3-(1-carboxyvinyl)-D-glucosamine + NADPH + H+ (R03192, EC 1.3.1.98). Catalysed by UDP-N-acetylmuramate dehydrogenase: V429_22285.

Reaction sequence 25 (genes listed for only part of it)
1. Oxaloacetate + Propanoyl-CoA <=> 2-Methylcitrate. 2-Methylcitrate + CoA <=> Propanoyl-CoA + Oxaloacetate + H2O (R00931, EC 2.3.3.5). Catalysed by 2-methylcitrate synthase: V429_11970.
2. 2-Methylcitrate <=> 2-Methyl-trans-aconitate. Reaction R11263. No gene is listed for this step.
3. 2-Methyl-trans-aconitate <=> (Z)-But-2-ene-1,2,3-tricarboxylate. Reaction R11264. No gene is listed for this step.
Alternative to steps 2-3: 2-Methylcitrate <=> (Z)-But-2-ene-1,2,3-tricarboxylate. 2-Methylcitrate <=> (Z)-But-2-ene-1,2,3-tricarboxylate + H2O (R04424, EC 4.2.1.79). Catalysed by 2-methylcitrate dehydratase: prpD (V429_11965).
4. (Z)-But-2-ene-1,2,3-tricarboxylate <=> (2S,3R)-3-Hydroxybutane-1,2,3-tricarboxylate. (2S,3R)-3-Hydroxybutane-1,2,3-tricarboxylate <=> (Z)-But-2-ene-1,2,3-tricarboxylate + H2O (R04425, EC 4.2.1.99). Catalysed by aconitate hydratase 2 / 2-methylisocitrate dehydratase: V429_21335.
5. (2S,3R)-3-Hydroxybutane-1,2,3-tricarboxylate <=> Succinate. (2S,3R)-3-Hydroxybutane-1,2,3-tricarboxylate <=> Pyruvate + Succinate (R00409, EC 4.1.3.30). Catalysed by isocitrate/methylisocitrate lyase: V429_15740; methylisocitrate lyase: prpB (V429_11975).
6. Succinate <=> Fumarate. Reaction R02164 (sdhA, sdhB, V429_10695, sdhD, V429_17880, V429_17885, V429_17890, V429_17895), as in step 8 of reaction sequence 4.
7. Fumarate <=> (S)-Malate. Reaction R01082 (V429_11100, V429_18305), as in step 9 of reaction sequence 4.
8. (S)-Malate <=> Oxaloacetate. Reaction R00342 (V429_03535), as in step 10 of reaction sequence 4.

Reaction sequence 26
1. Chorismate <=> Anthranilate. Chorismate + Ammonia <=> Anthranilate + Pyruvate + H2O (R00985, EC 4.1.3.27). Catalysed by anthranilate synthase component I: V429_16195; anthranilate synthase component II: V429_16200. Alternatively: Chorismate + L-Glutamine <=> Anthranilate + Pyruvate + L-Glutamate (R00986, EC 4.1.3.27). Catalysed by anthranilate synthase component I: V429_16195; anthranilate synthase component II: V429_16200.
2. Anthranilate <=> N-(5-Phospho-D-ribosyl)anthranilate. N-(5-Phospho-D-ribosyl)anthranilate + Diphosphate <=> Anthranilate + 5-Phospho-alpha-D-ribose 1-diphosphate (R01073, EC 2.4.2.18). Catalysed by anthranilate phosphoribosyltransferase: V429_16205.
3. N-(5-Phospho-D-ribosyl)anthranilate <=> 1-(2-Carboxyphenylamino)-1-deoxy-D-ribulose 5-phosphate (R03509, EC 5.3.1.24). Catalysed by indole-3-glycerol phosphate synthase / phosphoribosylanthranilate isomerase: V429_16210.
4. 1-(2-Carboxyphenylamino)-1-deoxy-D-ribulose 5-phosphate <=> Indoleglycerol phosphate. 1-(2-Carboxyphenylamino)-1-deoxy-D-ribulose 5-phosphate <=> Indoleglycerol phosphate + CO2 + H2O (R03508, EC 4.1.1.48). Catalysed by indole-3-glycerol phosphate synthase / phosphoribosylanthranilate isomerase: V429_16210.
5. Indoleglycerol phosphate <=> L-Tryptophan. L-Serine + Indoleglycerol phosphate <=> L-Tryptophan + D-Glyceraldehyde 3-phosphate + H2O (R02722, EC 4.2.1.20). Catalysed by tryptophan synthase alpha chain: V429_16220; tryptophan synthase beta chain: V429_16215.

Reaction sequence 27
1. L-Glutamine <=> Carbamoyl phosphate. 2 ATP + L-Glutamine + HCO3- + H2O <=> 2 ADP + Orthophosphate + L-Glutamate + Carbamoyl phosphate (R00575, EC 6.3.5.5). Catalysed by carbamoyl-phosphate synthase large subunit: carB (V429_14990); carbamoyl-phosphate synthase small subunit: V429_14995.
2. Carbamoyl phosphate <=> N-Carbamoyl-L-aspartate. Carbamoyl phosphate + L-Aspartate <=> Orthophosphate + N-Carbamoyl-L-aspartate (R01397, EC 2.1.3.2). Catalysed by aspartate carbamoyltransferase catalytic subunit: V429_22525; aspartate carbamoyltransferase regulatory subunit: V429_22530.
3. N-Carbamoyl-L-aspartate <=> (S)-Dihydroorotate. (S)-Dihydroorotate + H2O <=> N-Carbamoyl-L-aspartate (R01993, EC 3.5.2.3). Catalysed by dihydroorotase: V429_14325, V429_21635.
4. (S)-Dihydroorotate <=> Orotate. (S)-Dihydroorotate + Quinone <=> Orotate + Hydroquinone (R01868, EC 1.3.5.2). Catalysed by dihydroorotate dehydrogenase: V429_11865.
5. Orotate + 5-Phospho-alpha-D-ribose 1-diphosphate <=> Orotidine 5'-phosphate. Orotidine 5'-phosphate + Diphosphate <=> Orotate + 5-Phospho-alpha-D-ribose 1-diphosphate (R01870, EC 2.4.2.10). Catalysed by orotate phosphoribosyltransferase: pyrE (V429_23020).
6. Orotidine 5'-phosphate <=> UMP. Orotidine 5'-phosphate <=> UMP + CO2 (R00965, EC 4.1.1.23). Catalysed by orotidine-5'-phosphate decarboxylase: V429_10230.

Reaction sequence 28
1. Acetyl-CoA + Oxaloacetate <=> Citrate. Reaction R00351 (gltA, V429_11970), as in step 1 of reaction sequence 4.
2. Citrate <=> cis-Aconitate. Reaction R01325 (V429_21335), as in step 2 of reaction sequence 4.
3. cis-Aconitate <=> Isocitrate. Reaction R01900 (V429_21335), as in step 2 of reaction sequence 4.
4. Isocitrate <=> Glyoxylate. Isocitrate <=> Succinate + Glyoxylate (R00479, EC 4.1.3.1). Catalysed by isocitrate/methylisocitrate lyase: V429_15740.
5. Acetyl-CoA + Glyoxylate <=> (S)-Malate. (S)-Malate + CoA <=> Acetyl-CoA + H2O + Glyoxylate (R00472, EC 2.3.3.9). Catalysed by malate synthase: V429_15735.
6. (S)-Malate <=> Oxaloacetate. Reaction R00342 (V429_03535), as in step 10 of reaction sequence 4.

Reaction sequence 29
1. UDP-glucose <=> UDP-glucuronate. UDP-glucose + H2O + 2 NAD+ <=> UDP-glucuronate + 2 NADH + 2 H+ (R00286, EC 1.1.1.22). Catalysed by UDPglucose 6-dehydrogenase: V429_05530.
2. UDP-glucuronate <=> UDP-L-Ara4O. UDP-glucuronate + NAD+ <=> UDP-L-Ara4O + CO2 + NADH + H+ (R07658, EC 1.1.1.305). Catalysed by UDP-4-amino-4-deoxy-L-arabinose formyltransferase / UDP-glucuronic acid dehydrogenase (UDP-4-keto-hexauronic acid decarboxylating): V429_05515.
3. UDP-L-Ara4O <=> UDP-L-Ara4N. UDP-L-Ara4O + L-Glutamate <=> UDP-L-Ara4N + 2-Oxoglutarate (R07659, EC 2.6.1.87). Catalysed by UDP-4-amino-4-deoxy-L-arabinose-oxoglutarate aminotransferase: V429_05525.
4. UDP-L-Ara4N <=> UDP-L-Ara4FN. 10-Formyltetrahydrofolate + UDP-L-Ara4N <=> Tetrahydrofolate + UDP-L-Ara4FN (R07660, EC 2.1.2.13). Catalysed by UDP-4-amino-4-deoxy-L-arabinose formyltransferase / UDP-glucuronic acid dehydrogenase (UDP-4-keto-hexauronic acid decarboxylating): V429_05515.
5. UDP-L-Ara4FN <=> Undecaprenyl phosphate alpha-L-Ara4FN. UDP-L-Ara4FN + di-trans,poly-cis-Undecaprenyl phosphate <=> Undecaprenyl phosphate alpha-L-Ara4FN + UDP (R07661, EC 2.4.2.53). Catalysed by undecaprenyl-phosphate 4-deoxy-4-formamido-L-arabinose transferase: V429_05520.
6. Undecaprenyl phosphate alpha-L-Ara4FN <=> Undecaprenyl phosphate alpha-L-Ara4N. Undecaprenyl phosphate alpha-L-Ara4FN + H2O <=> Undecaprenyl phosphate alpha-L-Ara4N + Formate (R07662, EC 3.5.1.-). Catalysed by undecaprenyl phosphate-alpha-L-ara4FN deformylase: V429_05510.

Reaction sequence 30
1. UDP <=> dUDP. Reaction R02018 (V429_04635, V429_11630, V429_11625), as in step 7 of reaction sequence 17.
2. dUDP <=> dUTP. Reaction R02331 (V429_09945), as in step 8 of reaction sequence 17.
3. dUTP <=> dUMP. dUTP + H2O <=> dUMP + Diphosphate (R02100, EC 3.6.1.23). Catalysed by dUTP diphosphatase: V429_00890.
4. dUMP <=> dTMP. dUMP + 5,10-Methylenetetrahydrofolate <=> Dihydrofolate + dTMP (R02101, EC 2.1.1.45). Catalysed by thymidylate synthase: V429_03615.
5. dTMP <=> dTDP. ATP + dTMP <=> ADP + dTDP (R02094, EC 2.7.4.9). Catalysed by dTMP kinase: V429_12020.
6. dTDP <=> dTTP. ATP + dTDP <=> ADP + dTTP (R02093, EC 2.7.4.6). Catalysed by nucleoside-diphosphate kinase: V429_09945.

Reaction sequence 31 (genes listed for only part of it)
1. AMP <=> IMP. Reaction R00181. No gene is listed for this step.
2. IMP <=> Inosine. IMP + H2O <=> Inosine + Orthophosphate (R01126, EC 3.1.3.5, 3.1.3.-). Catalysed by 5'-nucleotidase: V429_10655, V429_17615; 5'-nucleotidase: V429_14585; 5'/3'-nucleotidase: V429_04395; 5'-nucleotidase / UDP-sugar diphosphatase: V429_05605; GMP/IMP 5'-nucleotidase: V429_03130.
3. From the substrate of step 1: AMP <=> Adenosine. AMP + H2O <=> Adenosine + Orthophosphate (R00183, EC 3.1.3.5). Catalysed by 5'-nucleotidase: V429_10655, V429_17615; 5'-nucleotidase: V429_14585; 5'/3'-nucleotidase: V429_04395; 5'-nucleotidase / UDP-sugar diphosphatase: V429_05605.
4. Adenosine <=> Inosine. Adenosine + H2O <=> Inosine + Ammonia (R01560, EC 3.5.4.4). Catalysed by adenosine deaminase: V429_01455; purine-nucleoside/S-methyl-5'-thioadenosine phosphorylase / adenosine deaminase: V429_22440.
5. Inosine <=> Hypoxanthine. Inosine + Orthophosphate <=> Hypoxanthine + alpha-D-Ribose 1-phosphate (R01863, EC 2.4.2.1). Catalysed by purine-nucleoside phosphorylase: V429_05355; purine-nucleoside phosphorylase: deoD (V429_16825), deoD (V429_20230); purine-nucleoside/S-methyl-5'-thioadenosine phosphorylase / adenosine deaminase: V429_22440; purine/pyrimidine-nucleoside phosphorylase: V429_12750.
6. Hypoxanthine <=> Xanthine. Hypoxanthine + NAD+ + H2O <=> Xanthine + NADH + H+ (R01768, EC 1.17.1.4). Catalysed by xanthine dehydrogenase molybdenum-binding subunit: V429_12525; xanthine dehydrogenase FAD-binding subunit: V429_12520; xanthine dehydrogenase iron-sulfur-binding subunit: V429_12515.
7. Xanthine <=> Urate. Xanthine + NAD+ + H2O <=> Urate + NADH + H+ (R02103, EC 1.17.1.4). Catalysed by xanthine dehydrogenase molybdenum-binding subunit: V429_12525; xanthine dehydrogenase FAD-binding subunit: V429_12520; xanthine dehydrogenase iron-sulfur-binding subunit: V429_12515.

Reaction sequence 32
1. L-Glutamate <=> N-Acetyl-L-glutamate. Acetyl-CoA + L-Glutamate <=> CoA + N-Acetyl-L-glutamate (R00259, EC 2.3.1.1). Catalysed by amino-acid N-acetyltransferase: V429_14160.
2. N-Acetyl-L-glutamate <=> N-Acetyl-L-glutamate 5-phosphate. ATP + N-Acetyl-L-glutamate <=> ADP + N-Acetyl-L-glutamate 5-phosphate (R02649, EC 2.7.2.8). Catalysed by acetylglutamate kinase: V429_03195.
3. N-Acetyl-L-glutamate 5-phosphate <=> N-Acetyl-L-glutamate 5-semialdehyde. N-Acetyl-L-glutamate 5-semialdehyde + Orthophosphate + NADP+ <=> N-Acetyl-L-glutamate 5-phosphate + NADPH + H+ (R03443, EC 1.2.1.38). Catalysed by N-acetyl-gamma-glutamyl-phosphate reductase: V429_03190.
4. N-Acetyl-L-glutamate 5-semialdehyde <=> N-Acetylornithine. N-Acetylornithine + 2-Oxoglutarate <=> N-Acetyl-L-glutamate 5-semialdehyde + L-Glutamate (R02283, EC 2.6.1.11). Catalysed by acetylornithine/N-succinyldiaminopimelate aminotransferase: V429_17740.
5. N-Acetylornithine <=> L-Ornithine. N-Acetylornithine + H2O <=> Acetate + L-Ornithine (R00669, EC 3.5.1.16). Catalysed by acetylornithine deacetylase: V429_03185.

Reaction sequence 33
1. IMP <=> Xanthosine 5'-phosphate. IMP + NAD+ + H2O <=> Xanthosine 5'-phosphate + NADH + H+ (R01130, EC 1.1.1.205). Catalysed by IMP dehydrogenase: V429_13475.
2. Xanthosine 5'-phosphate <=> GMP. ATP + Xanthosine 5'-phosphate + Ammonia <=> AMP + Diphosphate + GMP (R01230, EC 6.3.5.2). Catalysed by GMP synthase (glutamine-hydrolysing): guaA (V429_13470). Alternatively: ATP + Xanthosine 5'-phosphate + L-Glutamine + H2O <=> AMP + Diphosphate + GMP + L-Glutamate (R01231, EC 6.3.5.2). Catalysed by GMP synthase (glutamine-hydrolysing): guaA.
3. GMP <=> GDP. ATP + GMP <=> ADP + GDP (R00332, EC 2.7.4.8). Catalysed by guanylate kinase: V429_00205.
4. GDP <=> GTP. ATP + GDP <=> ADP + GTP (R00330, EC 2.7.4.6). Catalysed by nucleoside-diphosphate kinase: V429_09945.

Reaction sequence 34
1. UMP <=> UDP. ATP + UMP <=> ADP + UDP (R00158, EC 2.7.4.22). Catalysed by uridylate kinase: V429_06480.
2. UDP <=> UTP. ATP + UDP <=> ADP + UTP (R00156, EC 2.7.4.6). Catalysed by nucleoside-diphosphate kinase: V429_09945.
3. UTP <=> CTP. ATP + UTP + Ammonia <=> ADP + Orthophosphate + CTP (R00571, EC 6.3.4.2). Catalysed by CTP synthase: pyrG (V429_04365). Alternatively: ATP + UTP + L-Glutamine + H2O <=> ADP + Orthophosphate + CTP + L-Glutamate (R00573, EC 6.3.4.2). Catalysed by CTP synthase: pyrG.
4. CTP <=> CDP. ATP + CDP <=> ADP + CTP (R00570, EC 2.7.4.6). Catalysed by nucleoside-diphosphate kinase: V429_09945.

Reaction sequence 35
1. Sedoheptulose 7-phosphate <=> D-glycero-beta-D-manno-Heptose 7-phosphate (R05645, EC 5.3.1.28). Catalysed by D-sedoheptulose 7-phosphate isomerase: gmhA (V429_08945).
2. D-glycero-beta-D-manno-Heptose 7-phosphate <=> D-glycero-beta-D-manno-Heptose 1,7-bisphosphate. ATP + D-glycero-beta-D-manno-Heptose 7-phosphate <=> ADP + D-glycero-beta-D-manno-Heptose 1,7-bisphosphate (R05646, EC 2.7.1.167). Catalysed by D-beta-D-heptose 7-phosphate kinase / D-beta-D-heptose 1-phosphate adenosyltransferase: V429_20885.
3. D-glycero-beta-D-manno-Heptose 1,7-bisphosphate <=> D-glycero-beta-D-manno-Heptose 1-phosphate. D-glycero-beta-D-manno-Heptose 1,7-bisphosphate + H2O <=> D-glycero-beta-D-manno-Heptose 1-phosphate + Orthophosphate (R05647, EC 3.1.3.82). Catalysed by D-glycero-D-manno-heptose 1,7-bisphosphate phosphatase: V429_22160.
4. D-glycero-beta-D-manno-Heptose 1-phosphate <=> ADP-D-glycero-beta-D-manno-heptose. ATP + D-glycero-beta-D-manno-Heptose 1-phosphate <=> Diphosphate + ADP-D-glycero-beta-D-manno-heptose (R05644, EC 2.7.7.70). Catalysed by D-beta-D-heptose 7-phosphate kinase / D-beta-D-heptose 1-phosphate adenosyltransferase: V429_20885.
5. ADP-D-glycero-beta-D-manno-heptose <=> ADP-L-glycero-beta-D-manno-heptose (R05176, EC 5.1.3.20). Catalysed by ADP-L-glycero-D-manno-heptose 6-epimerase: V429_23065.

Reaction sequence 36
1. L-Tyrosine <=> 3-(4-Hydroxyphenyl)pyruvate. L-Tyrosine + 2-Oxoglutarate <=> 3-(4-Hydroxyphenyl)pyruvate + L-Glutamate (R00734, EC 2.6.1.1, 2.6.1.57, 2.6.1.9). Catalysed by aspartate aminotransferase: V429_15565; histidinol-phosphate aminotransferase: V429_12445; aromatic-amino-acid transaminase: V429_03355.
2. 3-(4-Hydroxyphenyl)pyruvate <=> Homogentisate. 3-(4-Hydroxyphenyl)pyruvate + Oxygen <=> Homogentisate + CO2 (R02521, EC 1.13.11.27). Catalysed by 4-hydroxyphenylpyruvate dioxygenase: V429_14630.
3. Homogentisate <=> 4-Maleylacetoacetate. Homogentisate + Oxygen <=> 4-Maleylacetoacetate (R02519, EC 1.13.11.5). Catalysed by homogentisate 1,2-dioxygenase: V429_14625.
4. 4-Maleylacetoacetate <=> 4-Fumarylacetoacetate (R03181, EC 5.2.1.2). Catalysed by maleylacetoacetate isomerase: V429_14615.
5. 4-Fumarylacetoacetate <=> Acetoacetate + Fumarate. Acetoacetate + Fumarate <=> 4-Fumarylacetoacetate + H2O (R01364, EC 3.7.1.2). Catalysed by fumarylacetoacetate (FAA) hydrolase: V429_14620.

Reaction sequence 37
1. L-Aspartate <=> Iminoaspartate. L-Aspartate + Oxygen <=> Iminoaspartate + Hydrogen peroxide (R00481, EC 1.4.3.16). Catalysed by L-aspartate oxidase: V429_04230.
2. Iminoaspartate <=> Quinolinate. Quinolinate + 2 H2O + Orthophosphate <=> Iminoaspartate + Glycerone phosphate (R04292, EC 2.5.1.72). Catalysed by quinolinate synthase: V429_19920.
3. Quinolinate <=> Nicotinate D-ribonucleotide. Nicotinate D-ribonucleotide + Diphosphate + CO2 <=> Quinolinate + 5-Phospho-alpha-D-ribose 1-diphosphate (R03348, EC 2.4.2.19). Catalysed by nicotinate-nucleotide pyrophosphorylase (carboxylating): V429_21395.
4. Nicotinate D-ribonucleotide <=> Deamino-NAD+. ATP + Nicotinate D-ribonucleotide <=> Diphosphate + Deamino-NAD+ (R03005, EC 2.7.7.18). Catalysed by nicotinate-nucleotide adenylyltransferase: V429_18090.
5. Deamino-NAD+ <=> NAD+. ATP + Deamino-NAD+ + L-Glutamine + H2O <=> AMP + Diphosphate + NAD+ + L-Glutamate (R00257, EC 6.3.5.1). Catalysed by NAD+ synthase (glutamine-hydrolysing): V429_03730.

Reaction sequence 38
1. D-Fructose 6-phosphate + D-Glyceraldehyde 3-phosphate <=> D-Erythrose 4-phosphate + D-Xylulose 5-phosphate (R01067, EC 2.2.1.1). Catalysed by transketolase: V429_17460.

Name of this pathway: Metabolic pathways - Aeromonas hydrophila pc104A
KEGG pathway ahp01100
